Pathway: Carbon metabolism - Brucella intermedia
KEGG pathway oin01200
Organism: Brucella intermedia (Prokaryotes > Bacteria > Alphaproteobacteria > Brucella)
Derived from the reference map by orthology, which does not show that the pathway is active here.
Class: Pathway map

Pentose phosphate pathway (Pentose phosphate cycle) (module M00004, complete in this genome)
1. beta-D-Glucose 6-phosphate => D-Glucono-1,5-lactone 6-phosphate. beta-D-Glucose 6-phosphate + NADP+ <=> D-Glucono-1,5-lactone 6-phosphate + NADPH + H+ (R02736, EC 1.1.1.363, 1.1.1.49). Catalysed by glucose-6-phosphate 1-dehydrogenase: zwf (IAR37_16085). Alternatively: beta-D-Glucose 6-phosphate + NAD+ <=> D-Glucono-1,5-lactone 6-phosphate + NADH + H+ (R10907, EC 1.1.1.363). Catalysed by glucose-6-phosphate 1-dehydrogenase: zwf.
2. D-Glucono-1,5-lactone 6-phosphate => 6-Phospho-D-gluconate. D-Glucono-1,5-lactone 6-phosphate + H2O <=> 6-Phospho-D-gluconate (R02035, EC 3.1.1.31). Catalysed by 6-phosphogluconolactonase: pgl (IAR37_16080).
3. 6-Phospho-D-gluconate => D-Ribulose 5-phosphate. 6-Phospho-D-gluconate + NADP+ <=> D-Ribulose 5-phosphate + CO2 + NADPH + H+ (R01528, EC 1.1.1.44). Catalysed by 6-phosphogluconate dehydrogenase: gndA (IAR37_14770). Alternatively: 6-Phospho-D-gluconate + NAD+ <=> D-Ribulose 5-phosphate + CO2 + NADH + H+ (R10221, EC 1.1.1.343). Catalysed by 6-phosphogluconate dehydrogenase: gndA.
4. D-Ribulose 5-phosphate <=> D-Xylulose 5-phosphate (R01529, EC 5.1.3.1). Catalysed by ribulose-phosphate 3-epimerase: IAR37_07660.
5. From the product of step 3: D-Ribulose 5-phosphate <=> D-Ribose 5-phosphate. D-Ribose 5-phosphate <=> D-Ribulose 5-phosphate (R01056, EC 5.3.1.6). Catalysed by ribose 5-phosphate isomerase A: rpiA (IAR37_09355); ribose 5-phosphate isomerase B: rpiB (IAR37_21405).
6. D-Ribose 5-phosphate + D-Xylulose 5-phosphate <=> Sedoheptulose 7-phosphate + D-Glyceraldehyde 3-phosphate. Sedoheptulose 7-phosphate + D-Glyceraldehyde 3-phosphate <=> D-Ribose 5-phosphate + D-Xylulose 5-phosphate (R01641, EC 2.2.1.1). Catalysed by transketolase: tkt (IAR37_00295), tkt (IAR37_20620).
7. Sedoheptulose 7-phosphate + D-Glyceraldehyde 3-phosphate <=> D-Erythrose 4-phosphate + D-Fructose 6-phosphate (R08575, EC 2.2.1.2). Catalysed by transaldolase: fsa (IAR37_00660).
8. D-Erythrose 4-phosphate + D-Xylulose 5-phosphate <=> D-Fructose 6-phosphate + D-Glyceraldehyde 3-phosphate. D-Fructose 6-phosphate + D-Glyceraldehyde 3-phosphate <=> D-Erythrose 4-phosphate + D-Xylulose 5-phosphate (R01067, EC 2.2.1.1). Catalysed by transketolase: tkt.
9. D-Fructose 6-phosphate <=> alpha-D-Glucose 6-phosphate. alpha-D-Glucose 6-phosphate <=> D-Fructose 6-phosphate (R13199, EC 5.3.1.9). Catalysed by glucose-6-phosphate isomerase: pgi (IAR37_04525).
10. alpha-D-Glucose 6-phosphate <=> beta-D-Glucose 6-phosphate (R02739, EC 5.3.1.9). Catalysed by glucose-6-phosphate isomerase: pgi.

Citrate cycle (TCA cycle, Krebs cycle) (module M00009, complete in this genome)
1. Acetyl-CoA + Oxaloacetate <=> Citrate. Citrate + CoA <=> Acetyl-CoA + H2O + Oxaloacetate (R00351, EC 2.3.3.1). Catalysed by citrate synthase: IAR37_09300, IAR37_09305, gltA (IAR37_09610).
2. Citrate => Isocitrate. Citrate <=> cis-Aconitate + H2O (R01325, EC 4.2.1.3). Catalysed by aconitate hydratase A / 2-methylisocitrate dehydratase: acnA (IAR37_03205). Then: Isocitrate <=> cis-Aconitate + H2O (R01900, EC 4.2.1.3). Catalysed by aconitate hydratase A / 2-methylisocitrate dehydratase: acnA. Alternatively: Citrate <=> Isocitrate (R01324, EC 4.2.1.3). Catalysed by aconitate hydratase A / 2-methylisocitrate dehydratase: acnA.
3. Isocitrate => 2-Oxoglutarate. Isocitrate + NADP+ <=> Oxalosuccinate + NADPH + H+ (R01899, EC 1.1.1.42). Catalysed by isocitrate dehydrogenase: IAR37_09850. Then: Oxalosuccinate <=> 2-Oxoglutarate + CO2 (R00268, EC 1.1.1.42). Catalysed by isocitrate dehydrogenase: IAR37_09850. Alternatively: Isocitrate + NADP+ <=> 2-Oxoglutarate + CO2 + NADPH + H+ (R00267, EC 1.1.1.42). Catalysed by isocitrate dehydrogenase: IAR37_09850.
4. 2-Oxoglutarate + Enzyme N6-(lipoyl)lysine => [Dihydrolipoyllysine-residue succinyltransferase] S-succinyldihydrolipoyllysine. 2-Oxoglutarate + Thiamin diphosphate <=> 3-Carboxy-1-hydroxypropyl-ThPP + CO2 (R00621, EC 1.2.4.2). Catalysed by 2-oxoglutarate dehydrogenase E1 component: IAR37_01535. Then: 3-Carboxy-1-hydroxypropyl-ThPP + Enzyme N6-(lipoyl)lysine <=> [Dihydrolipoyllysine-residue succinyltransferase] S-succinyldihydrolipoyllysine + Thiamin diphosphate (R03316, EC 1.2.4.2). Catalysed by 2-oxoglutarate dehydrogenase E1 component: IAR37_01535. Alternatively: 2-Oxoglutarate + Enzyme N6-(lipoyl)lysine <=> [Dihydrolipoyllysine-residue succinyltransferase] S-succinyldihydrolipoyllysine + CO2 (R01700, EC 1.2.4.2). Catalysed by 2-oxoglutarate dehydrogenase E1 component: IAR37_01535.
5. [Dihydrolipoyllysine-residue succinyltransferase] S-succinyldihydrolipoyllysine => Succinyl-CoA + Enzyme N6-(dihydrolipoyl)lysine. Succinyl-CoA + Enzyme N6-(dihydrolipoyl)lysine <=> CoA + [Dihydrolipoyllysine-residue succinyltransferase] S-succinyldihydrolipoyllysine (R02570, EC 2.3.1.61). Catalysed by 2-oxoglutarate dehydrogenase E2 component (dihydrolipoamide succinyltransferase): odhB (IAR37_01530).
6. Enzyme N6-(dihydrolipoyl)lysine => Enzyme N6-(lipoyl)lysine. Enzyme N6-(dihydrolipoyl)lysine + NAD+ <=> Enzyme N6-(lipoyl)lysine + NADH + H+ (R07618, EC 1.8.1.4). Catalysed by dihydrolipoyl dehydrogenase: IAR37_01510, lpdA (IAR37_09500), lpdA (IAR37_18490).
7. Succinyl-CoA <=> Succinate. ATP + Succinate + CoA <=> ADP + Orthophosphate + Succinyl-CoA (R00405, EC 6.2.1.5). Catalysed by succinyl-CoA synthetase alpha subunit: sucD (IAR37_01540); succinyl-CoA synthetase beta subunit: sucC (IAR37_01545). Alternatively: Succinyl-CoA + Acetate <=> Acetyl-CoA + Succinate (R10343, EC 2.8.3.18). Catalysed by succinyl-CoA:acetate CoA-transferase: IAR37_09085.
8. Succinate <=> Fumarate. Quinone + Succinate <=> Hydroquinone + Fumarate (R02164, EC 1.3.5.1). Catalysed by succinate dehydrogenase flavoprotein subunit: IAR37_01435; succinate dehydrogenase iron-sulfur subunit: IAR37_01430; succinate dehydrogenase cytochrome b subunit: sdhC (IAR37_01445); succinate dehydrogenase membrane anchor subunit: sdhD (IAR37_01440).
9. Fumarate <=> (S)-Malate. (S)-Malate <=> Fumarate + H2O (R01082, EC 4.2.1.2). Catalysed by fumarate hydratase, class I: IAR37_08205; fumarate hydratase, class II: fumC (IAR37_20080).
10. (S)-Malate <=> Oxaloacetate. (S)-Malate + NAD+ <=> Oxaloacetate + NADH + H+ (R00342, EC 1.1.1.37). Catalysed by malate dehydrogenase: mdh (IAR37_01550).

Glycolysis, core module involving three-carbon compounds (module M00002, complete in this genome)
1. Glycerone phosphate <=> D-Glyceraldehyde 3-phosphate. D-Glyceraldehyde 3-phosphate <=> Glycerone phosphate (R01015, EC 5.3.1.1). Catalysed by triosephosphate isomerase (TIM): IAR37_09565.
2. D-Glyceraldehyde 3-phosphate <=> 3-Phospho-D-glyceroyl phosphate. D-Glyceraldehyde 3-phosphate + Orthophosphate + NAD+ <=> 3-Phospho-D-glyceroyl phosphate + NADH + H+ (R01061, EC 1.2.1.12). Catalysed by glyceraldehyde 3-phosphate dehydrogenase (phosphorylating): gap (IAR37_00300).
3. 3-Phospho-D-glyceroyl phosphate <=> 3-Phospho-D-glycerate. ATP + 3-Phospho-D-glycerate <=> ADP + 3-Phospho-D-glyceroyl phosphate (R01512, EC 2.7.2.3). Catalysed by phosphoglycerate kinase: IAR37_00310.
4. 3-Phospho-D-glycerate <=> 2-Phospho-D-glycerate. 2-Phospho-D-glycerate <=> 3-Phospho-D-glycerate (R01518, EC 5.4.2.11). Catalysed by 2,3-bisphosphoglycerate-dependent phosphoglycerate mutase: IAR37_12770.
5. 2-Phospho-D-glycerate <=> Phosphoenolpyruvate. 2-Phospho-D-glycerate <=> Phosphoenolpyruvate + H2O (R00658, EC 4.2.1.11). Catalysed by enolase 1/2/3: eno (IAR37_09535).
6. Phosphoenolpyruvate => Pyruvate. ATP + Pyruvate <=> ADP + Phosphoenolpyruvate (R00200, EC 2.7.1.40). Catalysed by pyruvate kinase: pyk (IAR37_00410).

Glyoxylate cycle (module M00012, complete in this genome)
1. Acetyl-CoA + Oxaloacetate <=> Citrate. Reaction R00351 (IAR37_09300, IAR37_09305, gltA), as in step 1 of module M00009.
2. Citrate => cis-Aconitate. Reaction R01325 (acnA), as in step 2 of module M00009.
3. cis-Aconitate => Isocitrate. Reaction R01900 (acnA), as in step 2 of module M00009.
4. Isocitrate => Glyoxylate. Isocitrate <=> Succinate + Glyoxylate (R00479, EC 4.1.3.1). Catalysed by isocitrate/methylisocitrate lyase: aceA (IAR37_16195).
5. Acetyl-CoA + Glyoxylate <=> (S)-Malate. (S)-Malate + CoA <=> Acetyl-CoA + H2O + Glyoxylate (R00472, EC 2.3.3.9). Catalysed by malate synthase: IAR37_13065.
6. (S)-Malate <=> Oxaloacetate. Reaction R00342 (mdh), as in step 10 of module M00009.

Entner-Doudoroff pathway, glucose-6P => glyceraldehyde-3P + pyruvate (module M00008, complete in this genome)
1. beta-D-Glucose 6-phosphate => D-Glucono-1,5-lactone 6-phosphate. Reaction R02736 (zwf), as in step 1 of module M00004.
2. D-Glucono-1,5-lactone 6-phosphate => 6-Phospho-D-gluconate. Reaction R02035 (pgl), as in step 2 of module M00004.
3. 6-Phospho-D-gluconate => 2-Dehydro-3-deoxy-6-phospho-D-gluconate. 6-Phospho-D-gluconate <=> 2-Dehydro-3-deoxy-6-phospho-D-gluconate + H2O (R02036, EC 4.2.1.12). Catalysed by phosphogluconate dehydratase: IAR37_16075.
4. 2-Dehydro-3-deoxy-6-phospho-D-gluconate <=> D-Glyceraldehyde 3-phosphate + Pyruvate (R05605, EC 4.1.2.14). Catalysed by 2-dehydro-3-deoxyphosphogluconate aldolase / (4S)-4-hydroxy-2-oxoglutarate aldolase: IAR37_14650.

Glycine cleavage system (module M00621, complete in this genome)
1. Glycine + Lipoylprotein <=> [Protein]-S8-aminomethyldihydrolipoyllysine + CO2 (R03425, EC 1.4.4.2). Catalysed by glycine cleavage system P protein (glycine dehydrogenase): gcvP (IAR37_17005).
2. [Protein]-S8-aminomethyldihydrolipoyllysine + Tetrahydrofolate <=> Dihydrolipoylprotein + 5,10-Methylenetetrahydrofolate + Ammonia (R04125, EC 2.1.2.10). Catalysed by glycine cleavage system T protein (aminomethyltransferase): gcvT (IAR37_16995).
3. Dihydrolipoylprotein => Lipoylprotein. Dihydrolipoylprotein + NAD+ <=> Lipoylprotein + NADH + H+ (R03815, EC 1.8.1.4). Catalysed by dihydrolipoyl dehydrogenase: IAR37_01510, lpdA.
4. From the substrate of step 2: Glycine + Tetrahydrofolate => Ammonia + 5,10-Methylenetetrahydrofolate. Glycine + Tetrahydrofolate + NAD+ <=> 5,10-Methylenetetrahydrofolate + Ammonia + CO2 + NADH + H+ (R01221, EC 1.4.1.27). Catalysed by glycine cleavage system P protein (glycine dehydrogenase): gcvP; dihydrolipoyl dehydrogenase: IAR37_01510, lpdA; glycine cleavage system T protein (aminomethyltransferase): gcvT; glycine cleavage system H protein: gcvH (IAR37_17000).

Serine biosynthesis, glycerate-3P => serine (module M00020, complete in this genome)
1. 3-Phospho-D-glycerate => 3-Phosphonooxypyruvate. 3-Phospho-D-glycerate + NAD+ <=> 3-Phosphonooxypyruvate + NADH + H+ (R01513, EC 1.1.1.95). Catalysed by D-3-phosphoglycerate dehydrogenase / 2-oxoglutarate reductase: IAR37_00100, serA (IAR37_15575).
2. 3-Phosphonooxypyruvate => O-Phospho-L-serine. O-Phospho-L-serine + 2-Oxoglutarate <=> 3-Phosphonooxypyruvate + L-Glutamate (R04173, EC 2.6.1.52). Catalysed by phosphoserine aminotransferase: IAR37_00105.
3. O-Phospho-L-serine => L-Serine. O-Phospho-L-serine + H2O <=> L-Serine + Orthophosphate (R00582, EC 3.1.3.3). Catalysed by phosphoserine phosphatase: serB (IAR37_10785).

Propanoyl-CoA metabolism, propanoyl-CoA => succinyl-CoA (module M00741, complete in this genome)
1. Propanoyl-CoA => (S)-Methylmalonyl-CoA. ATP + Propanoyl-CoA + HCO3- <=> ADP + Orthophosphate + (S)-Methylmalonyl-CoA (R01859, EC 6.4.1.3). Catalysed by propionyl-CoA carboxylase alpha subunit: IAR37_09800; propionyl-CoA carboxylase beta subunit: IAR37_09795.
2. (S)-Methylmalonyl-CoA => (R)-Methylmalonyl-CoA. (R)-Methylmalonyl-CoA <=> (S)-Methylmalonyl-CoA (R02765, EC 5.1.99.1). Catalysed by methylmalonyl-CoA/ethylmalonyl-CoA epimerase: mce (IAR37_07495).
3. (R)-Methylmalonyl-CoA <=> Succinyl-CoA (R00833, EC 5.4.99.2). Catalysed by methylmalonyl-CoA mutase: scpA (IAR37_09805).

Cysteine biosynthesis, serine => cysteine (module M00021, complete in this genome)
1. L-Serine => O-Acetyl-L-serine. L-Serine + Acetyl-CoA <=> O-Acetyl-L-serine + CoA (R00586, EC 2.3.1.30). Catalysed by serine O-acetyltransferase: cysE (IAR37_10175).
2. O-Acetyl-L-serine + Hydrogen sulfide => L-Cysteine. O-Acetyl-L-serine + Hydrogen sulfide <=> L-Cysteine + Acetate (R00897, EC 2.5.1.47). Catalysed by cysteine synthase: IAR37_22155.

Phosphate acetyltransferase-acetate kinase pathway, acetyl-CoA => acetate (module M00579, complete in this genome)
1. Acetyl-CoA <=> Acetyl phosphate. Acetyl-CoA + Orthophosphate <=> CoA + Acetyl phosphate (R00230, EC 2.3.1.8). Catalysed by phosphate acetyltransferase: pta (IAR37_18745).
2. Acetyl phosphate <=> Acetate. ATP + Acetate <=> ADP + Acetyl phosphate (R00315, EC 2.7.2.1). Catalysed by acetate kinase: IAR37_15165.

CAM (Crassulacean acid metabolism), light (module M00169, complete in this genome)
1. (S)-Malate <=> Pyruvate + CO2. (S)-Malate + NADP+ <=> Pyruvate + CO2 + NADPH + H+ (R00216, EC 1.1.1.40). Catalysed by malate dehydrogenase (oxaloacetate-decarboxylating)(NADP+): IAR37_03475, IAR37_09315.
2. Pyruvate => Phosphoenolpyruvate. ATP + Pyruvate + Orthophosphate <=> AMP + Phosphoenolpyruvate + Diphosphate (R00206, EC 2.7.9.1). Catalysed by pyruvate, orthophosphate dikinase: IAR37_05770.

Reductive pentose phosphate cycle (Calvin cycle) (module M00165, partly present)
1. CO2 + D-Ribulose 1,5-bisphosphate => 3-Phospho-D-glycerate. Reaction R00024. No gene is listed for this step.
2. 3-Phospho-D-glycerate <=> 3-Phospho-D-glyceroyl phosphate. Reaction R01512 (IAR37_00310), as in step 3 of module M00002.
3. 3-Phospho-D-glyceroyl phosphate <=> D-Glyceraldehyde 3-phosphate. Reaction R01061 (gap), as in step 2 of module M00002.
4. D-Glyceraldehyde 3-phosphate <=> Glycerone phosphate. Reaction R01015 (IAR37_09565), as in step 1 of module M00002.
5. D-Glyceraldehyde 3-phosphate + Glycerone phosphate <=> D-Fructose 1,6-bisphosphate. D-Fructose 1,6-bisphosphate <=> Glycerone phosphate + D-Glyceraldehyde 3-phosphate (R01068, EC 4.1.2.13). Catalysed by fructose-bisphosphate aldolase, class I: IAR37_00320; fructose-bisphosphate aldolase, class II: IAR37_20610.
6. D-Fructose 1,6-bisphosphate => D-Fructose 6-phosphate. D-Fructose 1,6-bisphosphate + H2O <=> D-Fructose 6-phosphate + Orthophosphate (R00762, EC 3.1.3.11). Catalysed by fructose-1,6-bisphosphatase I: IAR37_20615; fructose-1,6-bisphosphatase II / sedoheptulose-1,7-bisphosphatase: glpX (IAR37_10220).
7. D-Fructose 6-phosphate + D-Glyceraldehyde 3-phosphate <=> D-Erythrose 4-phosphate + D-Xylulose 5-phosphate. Reaction R01067 (tkt), as in step 8 of module M00004.
8. D-Erythrose 4-phosphate + Glycerone phosphate => Sedoheptulose 1,7-bisphosphate. Sedoheptulose 1,7-bisphosphate <=> Glycerone phosphate + D-Erythrose 4-phosphate (R01829, EC 4.1.2.13). Catalysed by fructose-bisphosphate aldolase, class I: IAR37_00320; fructose-bisphosphate aldolase, class II: IAR37_20610.
9. From the product of step 7: D-Erythrose 4-phosphate + D-Fructose 6-phosphate <=> Sedoheptulose 7-phosphate + D-Glyceraldehyde 3-phosphate. Reaction R08575 (fsa), as in step 7 of module M00004.
10. From the product of step 8: Sedoheptulose 1,7-bisphosphate => Sedoheptulose 7-phosphate. Sedoheptulose 1,7-bisphosphate + H2O <=> Sedoheptulose 7-phosphate + Orthophosphate (R01845, EC 3.1.3.11, 3.1.3.37). Catalysed by fructose-1,6-bisphosphatase II / sedoheptulose-1,7-bisphosphatase: glpX.
11. Sedoheptulose 7-phosphate + D-Glyceraldehyde 3-phosphate <=> D-Ribose 5-phosphate + D-Xylulose 5-phosphate. Reaction R01641 (tkt), as in step 6 of module M00004.
12. D-Ribose 5-phosphate <=> D-Ribulose 5-phosphate. Reaction R01056 (rpiA, rpiB), as in step 5 of module M00004.
13. From the product of step 11: D-Xylulose 5-phosphate <=> D-Ribulose 5-phosphate. Reaction R01529 (IAR37_07660), as in step 4 of module M00004.
14. D-Ribulose 5-phosphate => D-Ribulose 1,5-bisphosphate. Reaction R01523. No gene is listed for this step.

Further reactions
- Acetyl-CoA => Malonyl-CoA. ATP + Acetyl-CoA + HCO3- <=> ADP + Orthophosphate + Malonyl-CoA (R00742, EC 6.4.1.2). Catalysed by acetyl-CoA carboxylase, biotin carboxylase subunit: accC (IAR37_07930); acetyl-CoA carboxylase carboxyl transferase subunit alpha: IAR37_01665; acetyl-CoA carboxylase carboxyl transferase subunit beta: IAR37_02200; acetyl-CoA carboxylase biotin carboxyl carrier protein: IAR37_07935.
- 3-Hydroxypropionyl-CoA => Propenoyl-CoA. 3-Hydroxypropionyl-CoA <=> Propenoyl-CoA + H2O (R03045, EC 4.2.1.17). Catalysed by 3-hydroxyacyl-CoA dehydrogenase / enoyl-CoA hydratase / 3-hydroxybutyryl-CoA epimerase: IAR37_15995.
- Crotonoyl-CoA <=> (S)-3-Hydroxybutanoyl-CoA. (S)-3-Hydroxybutanoyl-CoA <=> Crotonoyl-CoA + H2O (R03026, EC 4.2.1.150, 4.2.1.17). Catalysed by short-chain-enoyl-CoA hydratase: IAR37_01890, IAR37_21495; 3-hydroxyacyl-CoA dehydrogenase / enoyl-CoA hydratase / 3-hydroxybutyryl-CoA epimerase: IAR37_15995.
- (S)-3-Hydroxybutanoyl-CoA <=> Acetoacetyl-CoA. (S)-3-Hydroxybutanoyl-CoA + NAD+ <=> Acetoacetyl-CoA + NADH + H+ (R01975, EC 1.1.1.35). Catalysed by 3-hydroxyacyl-CoA dehydrogenase / enoyl-CoA hydratase / 3-hydroxybutyryl-CoA epimerase: IAR37_15995.
- Acetoacetyl-CoA <=> Acetyl-CoA. 2 Acetyl-CoA <=> CoA + Acetoacetyl-CoA (R00238, EC 2.3.1.16, 2.3.1.9). Catalysed by acetyl-CoA C-acetyltransferase: IAR37_00505, IAR37_15590, IAR37_15990, IAR37_21505.
- (2S)-Ethylmalonyl-CoA <=> (2R)-Ethylmalonyl-CoA (R09979, EC 5.1.99.1). Catalysed by methylmalonyl-CoA/ethylmalonyl-CoA epimerase: mce.
- Pyruvate => Oxaloacetate. ATP + Pyruvate + HCO3- <=> ADP + Orthophosphate + Oxaloacetate (R00344, EC 6.4.1.1). Catalysed by pyruvate carboxylase: pyc (IAR37_00560).
- alpha-D-Glucose => alpha-D-Glucose 6-phosphate. ATP + alpha-D-Glucose <=> ADP + alpha-D-Glucose 6-phosphate (R01786, EC 2.7.1.2). Catalysed by glucokinase: IAR37_12755.
- Hydrogen peroxide => Oxygen. 2 Hydrogen peroxide <=> Oxygen + 2 H2O (R00009, EC 1.11.1.6). Catalysed by catalase: IAR37_13555, IAR37_19920.
- Glycine => L-Serine. 5,10-Methylenetetrahydrofolate + Glycine + H2O <=> Tetrahydrofolate + L-Serine (R00945, EC 2.1.2.1). Catalysed by glycine hydroxymethyltransferase: IAR37_06910.
- D-Glycerate => 2-Phospho-D-glycerate. D-Glycerate + ATP <=> 2-Phospho-D-glycerate + ADP (R08572, EC 2.7.1.165). Catalysed by glycerate 2-kinase: IAR37_05000.
- Acetate => Acetyl-CoA. ATP + Acetate + CoA <=> AMP + Diphosphate + Acetyl-CoA (R00235, EC 6.2.1.1). Catalysed by acetyl-CoA synthetase: acs (IAR37_00690), IAR37_15600.
- 10-Formyltetrahydrofolate => 5,10-Methenyltetrahydrofolate. 5,10-Methenyltetrahydrofolate + H2O <=> 10-Formyltetrahydrofolate + H+ (R01655, EC 3.5.4.9). Catalysed by methylenetetrahydrofolate dehydrogenase (NADP+) / methenyltetrahydrofolate cyclohydrolase: folD (IAR37_16070).
- 5,10-Methenyltetrahydrofolate => 5,10-Methylenetetrahydrofolate. 5,10-Methylenetetrahydrofolate + NADP+ <=> 5,10-Methenyltetrahydrofolate + NADPH (R01220, EC 1.5.1.5). Catalysed by methylenetetrahydrofolate dehydrogenase (NADP+) / methenyltetrahydrofolate cyclohydrolase: folD.
- 5,10-Methylenetetrahydrofolate => 5-Methyltetrahydrofolate. 5-Methyltetrahydrofolate + NAD+ <=> 5,10-Methylenetetrahydrofolate + NADH + H+ (R07168, EC 1.5.1.54). Catalysed by methylenetetrahydrofolate reductase (NADH): metF (IAR37_11100).
- Propanoyl-CoA => Propenoyl-CoA. Electron-transferring flavoprotein + Propanoyl-CoA <=> Reduced electron-transferring flavoprotein + Propenoyl-CoA (R04432, EC 1.3.8.1). Catalysed by butyryl-CoA dehydrogenase: IAR37_15585.
- 3-Oxopropanoate => Acetyl-CoA. 3-Oxopropanoate + CoA + NAD+ <=> Acetyl-CoA + CO2 + NADH + H+ (R00705, EC 1.2.1.18, 1.2.1.27). Catalysed by malonate-semialdehyde dehydrogenase (acetylating) / methylmalonate-semialdehyde dehydrogenase: IAR37_00815.
- 3-Oxopropanoate => Acetyl-CoA. 3-Oxopropanoate + CoA + NADP+ <=> Acetyl-CoA + CO2 + NADPH + H+ (R00706, EC 1.2.1.18). Catalysed by malonate-semialdehyde dehydrogenase (acetylating) / methylmalonate-semialdehyde dehydrogenase: IAR37_00815.
- 2-Dehydro-3-deoxy-D-gluconate => 2-Dehydro-3-deoxy-6-phospho-D-gluconate. ATP + 2-Dehydro-3-deoxy-D-gluconate <=> ADP + 2-Dehydro-3-deoxy-6-phospho-D-gluconate (R01541, EC 2.7.1.45). Catalysed by 2-dehydro-3-deoxygluconokinase: IAR37_07700.
- Oxaloacetate => Phosphoenolpyruvate. ATP + Oxaloacetate <=> ADP + Phosphoenolpyruvate + CO2 (R00341, EC 4.1.1.49). Catalysed by phosphoenolpyruvate carboxykinase (ATP): IAR37_02120.
- D-Ribose 5-phosphate <=> 5-Phospho-alpha-D-ribose 1-diphosphate. ATP + D-Ribose 5-phosphate <=> AMP + 5-Phospho-alpha-D-ribose 1-diphosphate (R01049, EC 2.7.6.1). Catalysed by ribose-phosphate pyrophosphokinase: IAR37_11540.
- (Z)-But-2-ene-1,2,3-tricarboxylate <=> (2S,3R)-3-Hydroxybutane-1,2,3-tricarboxylate. (2S,3R)-3-Hydroxybutane-1,2,3-tricarboxylate <=> (Z)-But-2-ene-1,2,3-tricarboxylate + H2O (R04425, EC 4.2.1.99). Catalysed by aconitate hydratase A / 2-methylisocitrate dehydratase: acnA.
- Pyruvate => Acetyl-CoA. Pyruvate + CoA + NAD+ <=> Acetyl-CoA + CO2 + NADH + H+ (R00209, EC 1.2.1.104). Catalysed by pyruvate dehydrogenase E1 component subunit alpha: pdhA (IAR37_09520); pyruvate dehydrogenase E1 component subunit beta: IAR37_09515; dihydrolipoyl dehydrogenase: IAR37_01510, lpdA; pyruvate dehydrogenase E2 component (dihydrolipoyllysine-residue acetyltransferase): IAR37_09510.
- Butanoyl-CoA => Crotonoyl-CoA. Butanoyl-CoA + FAD <=> FADH2 + Crotonoyl-CoA (R01175, EC 1.3.8.1). Catalysed by butyryl-CoA dehydrogenase: IAR37_15585.
- (S)-3-Hydroxybutanoyl-CoA <=> Acetoacetyl-CoA. (S)-3-Hydroxybutanoyl-CoA + NADP+ <=> Acetoacetyl-CoA + NADPH + H+ (R01976, EC 1.1.1.157). Catalysed by 3-hydroxybutyryl-CoA dehydrogenase: IAR37_01135.
- 2-Oxoglutarate => Succinyl-CoA. 2-Oxoglutarate + CoA + NAD+ <=> Succinyl-CoA + CO2 + NADH + H+ (R08549, EC 1.2.1.105). Catalysed by 2-oxoglutarate dehydrogenase E1 component: IAR37_01535; dihydrolipoyl dehydrogenase: IAR37_01510, lpdA; 2-oxoglutarate dehydrogenase E2 component (dihydrolipoamide succinyltransferase): odhB.
- alpha-D-Glucose 6-phosphate <=> beta-D-Fructose 6-phosphate (R02740, EC 5.3.1.9). Catalysed by glucose-6-phosphate isomerase: pgi.
- L-Serine => Ammonia + Pyruvate. L-Serine <=> Pyruvate + Ammonia (R00220, EC 4.3.1.17, 4.3.1.19). Catalysed by L-serine dehydratase: IAR37_09740; threonine dehydratase: ilvA (IAR37_09125), eutB (IAR37_18895).
- Formate => CO2. Formate + NAD+ <=> H+ + CO2 + NADH (R00519, EC 1.17.1.9). Catalysed by formate dehydrogenase major subunit: fdnG (IAR37_20825); formate dehydrogenase iron-sulfur subunit: fdxH (IAR37_20820); formate dehydrogenase subunit gamma: IAR37_20815.
- Dimethylamine => Methylamine. Dimethylamine + H2O + Electron-transferring flavoprotein <=> Methylamine + Formaldehyde + Reduced electron-transferring flavoprotein (R01588, EC 1.5.8.1). Catalysed by dimethylamine/trimethylamine dehydrogenase: IAR37_22770.
- Trimethylamine => Dimethylamine. Trimethylamine + H2O + Electron-transferring flavoprotein <=> Dimethylamine + Formaldehyde + Reduced electron-transferring flavoprotein (R02511, EC 1.5.8.2). Catalysed by dimethylamine/trimethylamine dehydrogenase: IAR37_22770.
- D-Gluconic acid => 6-Phospho-D-gluconate. ATP + D-Gluconic acid <=> ADP + 6-Phospho-D-gluconate (R01737, EC 2.7.1.12). Catalysed by gluconokinase: IAR37_17530.
- Formaldehyde => Formate. S-Formylglutathione + H2O <=> Formate + Glutathione (R00527, EC 3.1.2.12). Catalysed by S-formylglutathione hydrolase: fghA (IAR37_03395).
- Formaldehyde => Formate. Formaldehyde + NAD+ + H2O <=> Formate + NADH + H+ (R00604, EC 1.2.1.46). Catalysed by glutathione-independent formaldehyde dehydrogenase: fdhA (IAR37_18975).
- Formaldehyde => Formate. S-(Hydroxymethyl)glutathione + NAD+ <=> S-Formylglutathione + NADH + H+ (R06983, EC 1.1.1.284). Catalysed by S-(hydroxymethyl)glutathione dehydrogenase / alcohol dehydrogenase: IAR37_03410.
- Formamide => Formate + Ammonia. Formamide + H2O <=> Formate + Ammonia (R00524, EC 3.5.1.49). Catalysed by formamidase: IAR37_13580.
- Links beta-D-Glucose and D-Glucono-1,5-lactone. beta-D-Glucose + NAD+ <=> D-Glucono-1,5-lactone + NADH + H+ (R01520, EC 1.1.1.47). Catalysed by glucose 1-dehydrogenase: IAR37_00335.
- D-Glucono-1,5-lactone => D-Gluconic acid. D-Glucono-1,5-lactone + H2O <=> D-Gluconic acid (R01519, EC 3.1.1.17). Catalysed by gluconolactonase: IAR37_16760.
- Links beta-D-Glucose and D-Glucono-1,5-lactone. beta-D-Glucose + NADP+ <=> D-Glucono-1,5-lactone + NADPH + H+ (R01521, EC 1.1.1.47). Catalysed by glucose 1-dehydrogenase: IAR37_00335.

Modules complete in this genome
- Serine biosynthesis, glycerate-3P => serine (M00020)
- Cysteine biosynthesis, serine => cysteine (M00021)
- Citrate cycle, first carbon oxidation, oxaloacetate => 2-oxoglutarate (M00010)
- Citrate cycle, second carbon oxidation, 2-oxoglutarate => oxaloacetate (M00011)
- Glyoxylate cycle (M00012)
- Glycolysis, core module involving three-carbon compounds (M00002)
- Pentose phosphate pathway (Pentose phosphate cycle) (M00004)
- PRPP biosynthesis, ribose-5P => PRPP (M00005)
- Pentose phosphate pathway, oxidative phase, glucose-6P => ribulose-5P (M00006)
- Pentose phosphate pathway, non-oxidative phase, fructose-6P => ribose-5P (M00007)
- Entner-Doudoroff pathway, glucose-6P => glyceraldehyde-3P + pyruvate (M00008)
- Citrate cycle (TCA cycle, Krebs cycle) (M00009)
- Propanoyl-CoA metabolism, propanoyl-CoA => succinyl-CoA (M00741)
- Glycine cleavage system (M00621)
- Phosphate acetyltransferase-acetate kinase pathway, acetyl-CoA => acetate (M00579)
- Pyruvate oxidation, pyruvate => acetyl-CoA (M00307)
- CAM (Crassulacean acid metabolism), light (M00169)
